One subsystem of iCTH775 (maranasgroup/iCTH669), a genome-scale metabolic model of an organism or community that the file does not name: 5 reactions and 4 genes.
The model file names no subsystems; reactions are grouped by the subsystem or pathway that their identifiers have in BiGG, VMH, KEGG or MetaCyc, so a group may be only a fragment of its pathway.

reaction | equation | compartment | EC | gene rule | PMID
N-Benzoylglycine amidohydrolase | Benzoate_c + Glycine_c => Hippurate_c + H2O_c | cytosol | 3.5.1.32 | CLO1313_RS13875_CDS_1 | -
(3S)-3-hydroxyacyl-CoA hydro-lyase | 5-Carboxy-2-pentenoyl-CoA + H2O_c <=> 3S 3 Hydroxyadipyl CoA c + H plus c | cytosol | 4.2.1.17 | CLO1313_RS11745_CDS_1 | -
S-Adenosyl-L-methionine:caffeoyl-CoA 3-O-methyltransferase | S Adenosyl L methionine c + Caffeoyl CoA c <=> S Adenosyl homocysteine c + Feruloyl CoA c + H plus c | cytosol | 2.1.1.104 | CLO1313_RS06135_CDS_1 | -
phenylpropanoate:NAD+ delta2-oxidoreductase | E Cinnamate c + H plus c + NADH_c <=> NAD_c + Phenylpropanoate_c | cytosol | 1.3.1.31 | CLO1313_RS02780_CDS_1 | -
L-phenylalanine ammonia-lyase (trans-cinnamate-forming) | L Phenylalanine c => E Cinnamate c + NH3_c | cytosol | 4.3.1.24, 4.3.1.25 | - | -

Genes: CLO1313_RS13875_CDS_1, CLO1313_RS06135_CDS_1, CLO1313_RS02780_CDS_1, CLO1313_RS11745_CDS_1

Subsystem: Phenylalanine metabolism